Lactobacillus parabrevis ATCC 53295 (Tjmoutinho/Lactobacillus): Pyrimidine metabolism
Organism: Levilactobacillus parabrevis ATCC 53295
42 reactions and 31 genes.
The model file names no subsystems; reactions are grouped by the subsystem or pathway that their identifiers have in BiGG, VMH, KEGG or MetaCyc, so a group may be only a fragment of its pathway.

reaction | equation | compartment | EC | gene rule | PMID
ATP:CMP phosphotransferase | ATP + CMP + H+ <-> ADP + CDP | cytosol | 2.7.4.14, 2.7.4.25 | 1267003_._4_._peg_._2075 | -
2'-Deoxycytidine diphosphate:oxidized-thioredoxin 2'-oxidoreductase | CDP + trdrd -> H2O + dCDP + trdox | cytosol | 1.17.4.1 | 1267003_._4_._peg_._1685 and 1267003_._4_._peg_._1686 and 1267003_._4_._peg_._877 | -
ATP:dCDP phosphotransferase | ATP + dCDP <-> ADP + dCTP | cytosol | 2.7.4.6 | 1267003_._4_._peg_._1857 | -
dCTP aminohydrolase (dUMP-forming) | 2 H2O + dCTP <-> PPi + NH3 + H+ + dUMP | cytosol | 3.5.4.30 | 1267003_._4_._peg_._2263 | -
ATP:deoxyuridine 5'-phosphotransferase | ATP + Deoxyuridine <-> ADP + H+ + dUMP | cytosol | 2.7.1.21 | 1267003_._4_._peg_._2123 | -
ATP:dUMP phosphotransferase | ATP + H+ + dUMP <-> ADP + dUDP | cytosol | 2.7.4.4, 2.7.4.9 | 1267003_._4_._peg_._596 | -
ATP:dUDP phosphotransferase | ATP + dUDP <-> ADP + dUTP | cytosol | 2.7.4.6 | 1267003_._4_._peg_._1857 | -
dUTP nucleotidohydrolase | H2O + dUTP -> PPi + 2 H+ + dUMP | cytosol | 3.6.1.19, 3.6.1.23 | 1267003_._4_._peg_._1955 or 1267003_._4_._peg_._2265 | -
5,10-Methylenetetrahydrofolate:dUMP C-methyltransferase | 5-10-Methylenetetrahydrofolate + dUMP -> dTMP + Dihydrofolate | cytosol | 2.1.1.45 | 1267003_._4_._peg_._2083 | -
ATP:thymidine 5'-phosphotransferase | ATP + Thymidine <-> ADP + H+ + dTMP | cytosol | 2.7.1.21 | 1267003_._4_._peg_._2123 | -
ATP:dTMP phosphotransferase | ATP + H+ + dTMP <-> ADP + dTDP | cytosol | 2.7.4.12, 2.7.4.13, 2.7.4.9 | 1267003_._4_._peg_._1671 | -
ATP:dTDP phosphotransferase | ATP + dTDP <-> ADP + TTP | cytosol | 2.7.4.6 | 1267003_._4_._peg_._1857 | -
ATP:dCMP phosphotransferase | ATP + H+ + dCMP <-> ADP + dCDP | cytosol | 2.7.4.14, 2.7.4.25 | 1267003_._4_._peg_._2075 | -
NADPH:oxidized-thioredoxin oxidoreductase | NADPH + H+ + trdox <-> NADP + trdrd | cytosol | 1.6.4.5, 1.8.1.9 | 1267003_._4_._peg_._1097 or 1267003_._4_._peg_._1627 | -
2'-Deoxyuridine 5'-triphosphate:oxydized-thioredoxin 2'-oxidoreductase | CTP + trdrd -> H2O + dCTP + trdox | cytosol | 1.17.4.2 | 1267003_._4_._peg_._1984 | -
2'-Deoxyuridine 5'-triphosphate:oxydized-thioredoxin 2'-oxidoreductase | UTP + trdrd -> H2O + dUTP + trdox | cytosol | 1.17.4.2 | 1267003_._4_._peg_._1984 | -
2'-Deoxyuridine 5'-diphosphate:oxidized-thioredoxin 2'-oxidoreductase | UDP + trdrd -> H2O + dUDP + trdox | cytosol | 1.17.4.1 | 1267003_._4_._peg_._1685 and 1267003_._4_._peg_._1686 and 1267003_._4_._peg_._877 | -
ATP:CDP phosphotransferase | ATP + CDP <-> ADP + CTP | cytosol | 2.7.4.6 | 1267003_._4_._peg_._1857 | -
UTP:ammonia ligase(ADP-forming) | ATP + NH3 + UTP <-> ADP + Phosphate + CTP + 2 H+ | cytosol | 6.3.4.2 | 1267003_._4_._peg_._404 | -
dCMP aminohydrolase | H2O + H+ + dCMP -> NH3 + dUMP | cytosol | 3.5.4.12 | 1267003_._4_._peg_._2283 | -
ITP:cytidine 5'-phosphotransferase | ITP + Cytidine <-> CMP + H+ + IDP | cytosol | 2.7.1.48 | 1267003_._4_._peg_._2075 | -
ITP:uridine 5'-phosphotransferase | ITP + Uridine <-> H+ + IDP + UMP | cytosol | 2.7.1.48 | 1267003_._4_._peg_._1479 | -
GTP:uridine 5'-phosphotransferase | GTP + Uridine <-> GDP + H+ + UMP | cytosol | 2.7.1.48 | 1267003_._4_._peg_._1479 | -
ATP:UMP phosphotransferase | ATP + H+ + UMP <-> ADP + UDP | cytosol | 2.7.4.14, 2.7.4.22, 2.7.4.4 | 1267003_._4_._peg_._1540 or 1267003_._4_._peg_._596 | -
ATP:uridine 5'-phosphotransferase | ATP + Uridine <-> ADP + H+ + UMP | cytosol | 2.7.1.48 | 1267003_._4_._peg_._1479 | -
GTP:cytidine 5'-phosphotransferase | GTP + Cytidine <-> GDP + CMP + H+ | cytosol | 2.7.1.-, 2.7.1.48 | 1267003_._4_._peg_._1479 | -
2',3'-Cyclic CMP 3'-nucleotidohydrolase | H2O + 2',3'-Cyclic CMP -> H+ + 3'-CMP | cytosol | 3.1.4.16 | 1267003_._4_._peg_._1227 or 1267003_._4_._peg_._756 | -
2',3'-Cyclic UMP 3'-nucleotidohydrolase | H2O + 2',3'-Cyclic UMP -> H+ + 3'-UMP | cytosol | 3.1.4.16 | 1267003_._4_._peg_._1227 or 1267003_._4_._peg_._756 | -
5-Methylcytosine aminohydrolase | H2O + H+ + 5-Methylcytosine -> NH3 + Thymine | cytosol | 3.5.4.1 | 1267003_._4_._peg_._1079 | -
hydrogen-carbonate:L-glutamine amido-ligase (ADP-forming, carbamate-phosphorylating) | H2O + 2 ATP + L-Glutamine + H2CO3 -> 2 ADP + Phosphate + L-Glutamate + 2 H+ + Carbamoylphosphate | cytosol | 6.3.5.5 | 1267003_._4_._peg_._661 and 1267003_._4_._peg_._662 | -
ATP:cytidine 5'-phosphotransferase | ATP + Cytidine <-> ADP + CMP + H+ | cytosol | 2.7.1.-, 2.7.1.213, 2.7.1.48 | 1267003_._4_._peg_._1479 | -
Deoxycytidine aminohydrolase | H2O + H+ + Deoxycytidine -> NH3 + Deoxyuridine | cytosol | 3.5.4.14, 3.5.4.5 | 1267003_._4_._peg_._2263 or 1267003_._4_._peg_._587 | -
deoxyuridine:orthophosphate 2-deoxy-D-ribosyltransferase | Phosphate + Deoxyuridine <-> Uracil + deoxyribose-1-phosphate | cytosol | 2.4.2.1, 2.4.2.23, 2.4.2.3 | 1267003_._4_._peg_._834 or 1267003_._4_._peg_._832 | -
uracil hydro-lyase (adding D-ribose 5-phosphate;pseudouridine-5'-phosphate-forming) | Uracil + ribose-5-phosphate -> H2O + Pseudouridine 5'-phosphate | cytosol | 3.2.-.-, 4.2.1.70 | 1267003_._4_._peg_._2070 and 1267003_._4_._peg_._659 | -
UMP:diphosphate phospho-alpha-D-ribosyltransferase | Uracil + PRPP -> PPi + H+ + UMP | cytosol | 2.4.2.9 | 1267003_._4_._peg_._121 and 1267003_._4_._peg_._660 | -
Uridine:phosphate alpha-D-ribosyltransferase | Phosphate + Uridine <-> Uracil + Ribose 1-phosphate | cytosol | 2.4.2.2, 2.4.2.3 | 1267003_._4_._peg_._832 | -
Cytidine:orthophosphate alpha-D-ribosyltransferase | Phosphate + Cytidine <-> Cytosine + Ribose 1-phosphate | cytosol | 2.4.2.2 | 1267003_._4_._peg_._832 | -
Cytosine aminohydrolase | H2O + H+ + Cytosine -> NH3 + Uracil | cytosol | 3.5.4.1 | 1267003_._4_._peg_._1079 | -
Cytidine aminohydrolase | H2O + H+ + Cytidine -> NH3 + Uridine | cytosol | 3.5.4.5 | 1267003_._4_._peg_._2263 or 1267003_._4_._peg_._587 | -
ATP:UDP phosphotransferase | ATP + UDP <-> ADP + UTP | cytosol | 2.7.4.6 | 1267003_._4_._peg_._1857 | -
UTP:L-glutamine amido-ligase (ADP-forming) | H2O + ATP + L-Glutamine + UTP -> ADP + Phosphate + L-Glutamate + CTP + 2 H+ | cytosol | 6.3.4.2 | 1267003_._4_._peg_._404 | -
UTP:cytidine 5'-phosphotransferase | UTP + Cytidine <-> UDP + CMP + H+ | cytosol | 2.7.1.48 | 1267003_._4_._peg_._1479 | -

Genes: 1267003_._4_._peg_._2075, 1267003_._4_._peg_._1857, 1267003_._4_._peg_._1984, 1267003_._4_._peg_._1079, 1267003_._4_._peg_._2283, 1267003_._4_._peg_._1479, 1267003_._4_._peg_._1227, 1267003_._4_._peg_._756, 1267003_._4_._peg_._2123, 1267003_._4_._peg_._2070, 1267003_._4_._peg_._659, 1267003_._4_._peg_._121, 1267003_._4_._peg_._660, 1267003_._4_._peg_._404, 1267003_._4_._peg_._661, 1267003_._4_._peg_._662, 1267003_._4_._peg_._2263, 1267003_._4_._peg_._832, 1267003_._4_._peg_._596, 1267003_._4_._peg_._587, 1267003_._4_._peg_._1685, 1267003_._4_._peg_._1686, 1267003_._4_._peg_._877, 1267003_._4_._peg_._1540, 1267003_._4_._peg_._834, 1267003_._4_._peg_._1955, 1267003_._4_._peg_._2265, 1267003_._4_._peg_._1671, 1267003_._4_._peg_._1097, 1267003_._4_._peg_._1627, 1267003_._4_._peg_._2083